MetaCyc:neoxanthin biosynthesis in an organism or community that the file does not name
Subsystem of Model Exported from COBRA Toolbox (emilpaulitz/PCM), a genome-scale metabolic model of an organism or community that the file does not name. It holds 6 reactions and 2 genes.

1. violaxanthin-neoxanthin isomerase (epoxide-opening), EC 5.3.99.9
   Violaxanthin + 0.447846 prot_standard → neoxanthin  (chloroplast)

2. violaxanthin-neoxanthin isomerase (epoxide-opening) (reversible), EC 5.3.99.9
   neoxanthin + 0.447846 prot_standard → Violaxanthin  (chloroplast)

3. rxn04758, EC 1.14.15.24
   neoxanthin + 8.01595 prot_G01160 → 9'-cis-Neoxanthin  (chloroplast)
   Genes: ATYo_0_4G32980

4. R06949 (reversible), EC 1.14.15.24
   9'-cis-Neoxanthin + 8.01595 prot_G01160 → neoxanthin  (chloroplast)
   Genes: ATYo_0_4G32980

5. rxn04758, EC 1.14.15.24
   neoxanthin + 0.413343 prot_G01348 → 9'-cis-Neoxanthin  (chloroplast)
   Genes: ATYo_0_5G51420

6. R06949 (reversible), EC 1.14.15.24
   9'-cis-Neoxanthin + 0.413343 prot_G01348 → neoxanthin  (chloroplast)
   Genes: ATYo_0_5G51420